Path2Models BMID000000141189: Sulfur metabolism
Organism: Chlamydia trachomatis serovar B (strain Jali20/OT)
5 reactions and 2 genes.
The model assigns no subsystems; reactions are grouped by the KEGG pathway of their KEGG reaction, so a group may be only a fragment of its pathway. Arrows are two-way because the pipeline did not curate directions.

reaction | equation | compartment | EC | gene rule | PMID
3'-Phospho-5'-adenylyl sulfate 3'-phosphohydrolase | H2O + 3'-phosphoadenosine-5'-phosphosulfate <=> adenosine 5'-phosphosulfate + phosphate | intracellular | 3.1.3.7 | JALI_7791 | -
ATP:adenylylsulfate 3'-phosphotransferase | H(+) + 3'-phosphoadenosine-5'-phosphosulfate + ADP <=> adenosine 5'-phosphosulfate + ATP | intracellular | 2.7.1.25 | JALI_7791 | -
hydrogen-sulfide:NADP+ oxidoreductase | 3 H2O + 3 NADP(+) + hydrogen sulfide <=> 3 H(+) + 3 NADPH + HSO(3)(-) | intracellular | 1.8.1.2, 1.8.2.2 | JALI_4361 | -
Hydrogen-sulfide:ferredoxin oxidoreductase | 8 H(+) + 3 reduced ferredoxin + HSO(3)(-) <=> 3 oxidized ferredoxin + 3 H2O + hydrogen sulfide | intracellular | 1.8.7.1 | JALI_4361 | -
hydrogen-sulfide:acceptor oxidoreductase | 3 H2O + hydrogen sulfide + an oxidized electron acceptor <=> 6 H(+) + AH2 + HSO(3)(-) | intracellular | 1.8.99.1 | JALI_4361 | -